Pathway: Metabolic pathways - Candidatus Sulfurimonas baltica (part 1 of 5)
KEGG pathway sbal01100
Organism: Candidatus Sulfurimonas baltica (Prokaryotes > Bacteria > Campylobacterota > Sulfurimonas)
The steps and any description are KEGG's general ones. This genome's genes are matched to them by orthology.
Class: Pathway map

[Fatty acid biosynthesis, elongation (module M00083, complete in this genome)]
Step 1: Acetyl-[acyl-carrier protein] + Malonyl-[acyl-carrier protein] <=> Acetoacetyl-[acp]. Acetyl-[acyl-carrier protein] + Malonyl-[acyl-carrier protein] <=> Acetoacetyl-[acp] + CO2 + Acyl-carrier protein (R04355, EC 2.3.1.179). Catalysed by 3-oxoacyl-[acyl-carrier-protein] synthase II: HUE88_02205.
Step 2: Acetoacetyl-[acp] <=> (3R)-3-Hydroxybutanoyl-[acyl-carrier protein]. (3R)-3-Hydroxybutanoyl-[acyl-carrier protein] + NADP+ <=> Acetoacetyl-[acp] + NADPH + H+ (R04533, EC 1.1.1.100). Catalysed by 3-oxoacyl-[acyl-carrier protein] reductase: fabG (HUE88_02195).
Step 3: (3R)-3-Hydroxybutanoyl-[acyl-carrier protein] <=> But-2-enoyl-[acyl-carrier protein]. (3R)-3-Hydroxybutanoyl-[acyl-carrier protein] <=> But-2-enoyl-[acyl-carrier protein] + H2O (R04428, EC 4.2.1.59). Catalysed by 3-hydroxyacyl-[acyl-carrier-protein] dehydratase: fabZ (HUE88_03235).
Step 4: But-2-enoyl-[acyl-carrier protein] <=> Butyryl-[acp]. Butyryl-[acp] + NAD+ <=> But-2-enoyl-[acyl-carrier protein] + NADH + H+ (R04429, EC 1.3.1.9). Catalysed by enoyl-[acyl-carrier protein] reductase I: fabI (HUE88_01730). Alternatively: Butyryl-[acp] + NADP+ <=> But-2-enoyl-[acyl-carrier protein] + NADPH + H+ (R04430, EC 1.3.1.10). Catalysed by enoyl-[acyl-carrier protein] reductase I: fabI.
Step 5: Butyryl-[acp] + Malonyl-[acyl-carrier protein] <=> 3-Oxohexanoyl-[acp]. Butyryl-[acp] + Malonyl-[acyl-carrier protein] <=> 3-Oxohexanoyl-[acp] + CO2 + Acyl-carrier protein (R04952, EC 2.3.1.179). Catalysed by 3-oxoacyl-[acyl-carrier-protein] synthase II: HUE88_02205.
Step 6: 3-Oxohexanoyl-[acp] <=> (3R)-3-Hydroxyhexanoyl-[acyl-carrier protein]. (3R)-3-Hydroxyhexanoyl-[acyl-carrier protein] + NADP+ <=> 3-Oxohexanoyl-[acp] + NADPH + H+ (R04953, EC 1.1.1.100). Catalysed by 3-oxoacyl-[acyl-carrier protein] reductase: fabG.
Step 7: (3R)-3-Hydroxyhexanoyl-[acyl-carrier protein] <=> trans-Hex-2-enoyl-[acp]. (3R)-3-Hydroxyhexanoyl-[acyl-carrier protein] <=> trans-Hex-2-enoyl-[acp] + H2O (R04954, EC 4.2.1.59). Catalysed by 3-hydroxyacyl-[acyl-carrier-protein] dehydratase: fabZ.
Step 8: trans-Hex-2-enoyl-[acp] <=> Hexanoyl-[acp]. Hexanoyl-[acp] + NAD+ <=> trans-Hex-2-enoyl-[acp] + NADH + H+ (R04955, EC 1.3.1.9). Catalysed by enoyl-[acyl-carrier protein] reductase I: fabI. Alternatively: Hexanoyl-[acp] + NADP+ <=> trans-Hex-2-enoyl-[acp] + NADPH + H+ (R04956, EC 1.3.1.10). Catalysed by enoyl-[acyl-carrier protein] reductase I: fabI.
Step 9: Hexanoyl-[acp] + Malonyl-[acyl-carrier protein] <=> 3-Oxooctanoyl-[acp]. Hexanoyl-[acp] + Malonyl-[acyl-carrier protein] <=> 3-Oxooctanoyl-[acp] + CO2 + Acyl-carrier protein (R04957, EC 2.3.1.179). Catalysed by 3-oxoacyl-[acyl-carrier-protein] synthase II: HUE88_02205.
Step 10: 3-Oxooctanoyl-[acp] <=> (3R)-3-Hydroxyoctanoyl-[acyl-carrier protein]. (3R)-3-Hydroxyoctanoyl-[acyl-carrier protein] + NADP+ <=> 3-Oxooctanoyl-[acp] + NADPH + H+ (R04536, EC 1.1.1.100). Catalysed by 3-oxoacyl-[acyl-carrier protein] reductase: fabG.
Step 11: (3R)-3-Hydroxyoctanoyl-[acyl-carrier protein] <=> trans-Oct-2-enoyl-[acp]. (3R)-3-Hydroxyoctanoyl-[acyl-carrier protein] <=> trans-Oct-2-enoyl-[acp] + H2O (R04537, EC 4.2.1.59). Catalysed by 3-hydroxyacyl-[acyl-carrier-protein] dehydratase: fabZ.
Step 12: trans-Oct-2-enoyl-[acp] <=> Octanoyl-[acp]. Octanoyl-[acp] + NAD+ <=> trans-Oct-2-enoyl-[acp] + NADH + H+ (R04958, EC 1.3.1.9). Catalysed by enoyl-[acyl-carrier protein] reductase I: fabI. Alternatively: Octanoyl-[acp] + NADP+ <=> trans-Oct-2-enoyl-[acp] + NADPH + H+ (R04959, EC 1.3.1.10). Catalysed by enoyl-[acyl-carrier protein] reductase I: fabI.
Step 13: Octanoyl-[acp] + Malonyl-[acyl-carrier protein] <=> 3-Oxodecanoyl-[acp]. Octanoyl-[acp] + Malonyl-[acyl-carrier protein] <=> 3-Oxodecanoyl-[acp] + CO2 + Acyl-carrier protein (R04960, EC 2.3.1.179). Catalysed by 3-oxoacyl-[acyl-carrier-protein] synthase II: HUE88_02205.
Step 14: 3-Oxodecanoyl-[acp] <=> (3R)-3-Hydroxydecanoyl-[acyl-carrier protein]. (3R)-3-Hydroxydecanoyl-[acyl-carrier protein] + NADP+ <=> 3-Oxodecanoyl-[acp] + NADPH (R04534, EC 1.1.1.100). Catalysed by 3-oxoacyl-[acyl-carrier protein] reductase: fabG.
Step 15: (3R)-3-Hydroxydecanoyl-[acyl-carrier protein] <=> trans-Dec-2-enoyl-[acp]. (3R)-3-Hydroxydecanoyl-[acyl-carrier protein] <=> trans-Dec-2-enoyl-[acp] + H2O (R04535, EC 4.2.1.59). Catalysed by 3-hydroxyacyl-[acyl-carrier-protein] dehydratase: fabZ.
Step 16: trans-Dec-2-enoyl-[acp] <=> Decanoyl-[acp]. Decanoyl-[acp] + NAD+ <=> trans-Dec-2-enoyl-[acp] + NADH + H+ (R04961, EC 1.3.1.9). Catalysed by enoyl-[acyl-carrier protein] reductase I: fabI. Alternatively: Decanoyl-[acp] + NADP+ <=> trans-Dec-2-enoyl-[acp] + NADPH + H+ (R04962, EC 1.3.1.10). Catalysed by enoyl-[acyl-carrier protein] reductase I: fabI.
Step 17: Decanoyl-[acp] + Malonyl-[acyl-carrier protein] <=> 3-Oxododecanoyl-[acp]. Decanoyl-[acp] + Malonyl-[acyl-carrier protein] <=> 3-Oxododecanoyl-[acp] + CO2 + Acyl-carrier protein (R04963, EC 2.3.1.179). Catalysed by 3-oxoacyl-[acyl-carrier-protein] synthase II: HUE88_02205.
Step 18: 3-Oxododecanoyl-[acp] <=> (3R)-3-Hydroxydodecanoyl-[acyl-carrier protein]. (3R)-3-Hydroxydodecanoyl-[acyl-carrier protein] + NADP+ <=> 3-Oxododecanoyl-[acp] + NADPH + H+ (R04964, EC 1.1.1.100). Catalysed by 3-oxoacyl-[acyl-carrier protein] reductase: fabG.
Step 19: (3R)-3-Hydroxydodecanoyl-[acyl-carrier protein] <=> trans-Dodec-2-enoyl-[acp]. (3R)-3-Hydroxydodecanoyl-[acyl-carrier protein] <=> trans-Dodec-2-enoyl-[acp] + H2O (R04965, EC 4.2.1.59). Catalysed by 3-hydroxyacyl-[acyl-carrier-protein] dehydratase: fabZ.
Step 20: trans-Dodec-2-enoyl-[acp] <=> Dodecanoyl-[acyl-carrier protein]. Dodecanoyl-[acyl-carrier protein] + NAD+ <=> trans-Dodec-2-enoyl-[acp] + NADH + H+ (R04724, EC 1.3.1.9). Catalysed by enoyl-[acyl-carrier protein] reductase I: fabI. Alternatively: Dodecanoyl-[acyl-carrier protein] + NADP+ <=> trans-Dodec-2-enoyl-[acp] + NADPH + H+ (R04725, EC 1.3.1.10). Catalysed by enoyl-[acyl-carrier protein] reductase I: fabI.
Step 21: Dodecanoyl-[acyl-carrier protein] + Malonyl-[acyl-carrier protein] <=> 3-Oxotetradecanoyl-[acp]. Dodecanoyl-[acyl-carrier protein] + Malonyl-[acyl-carrier protein] <=> 3-Oxotetradecanoyl-[acp] + CO2 + Acyl-carrier protein (R04726, EC 2.3.1.179). Catalysed by 3-oxoacyl-[acyl-carrier-protein] synthase II: HUE88_02205.
Step 22: 3-Oxotetradecanoyl-[acp] <=> (3R)-3-Hydroxytetradecanoyl-[acyl-carrier protein]. (3R)-3-Hydroxytetradecanoyl-[acyl-carrier protein] + NADP+ <=> 3-Oxotetradecanoyl-[acp] + NADPH + H+ (R04566, EC 1.1.1.100). Catalysed by 3-oxoacyl-[acyl-carrier protein] reductase: fabG.
Step 23: (3R)-3-Hydroxytetradecanoyl-[acyl-carrier protein] <=> trans-Tetradec-2-enoyl-[acp]. (3R)-3-Hydroxytetradecanoyl-[acyl-carrier protein] <=> trans-Tetradec-2-enoyl-[acp] + H2O (R04568, EC 4.2.1.59). Catalysed by 3-hydroxyacyl-[acyl-carrier-protein] dehydratase: fabZ.
Step 24: trans-Tetradec-2-enoyl-[acp] <=> Tetradecanoyl-[acp]. Tetradecanoyl-[acp] + NAD+ <=> trans-Tetradec-2-enoyl-[acp] + NADH + H+ (R04966, EC 1.3.1.9). Catalysed by enoyl-[acyl-carrier protein] reductase I: fabI. Alternatively: Tetradecanoyl-[acp] + NADP+ <=> trans-Tetradec-2-enoyl-[acp] + NADPH + H+ (R04967, EC 1.3.1.10). Catalysed by enoyl-[acyl-carrier protein] reductase I: fabI.
Step 25: Tetradecanoyl-[acp] + Malonyl-[acyl-carrier protein] <=> 3-Oxohexadecanoyl-[acp]. Tetradecanoyl-[acp] + Malonyl-[acyl-carrier protein] <=> 3-Oxohexadecanoyl-[acp] + CO2 + Acyl-carrier protein (R04968, EC 2.3.1.179). Catalysed by 3-oxoacyl-[acyl-carrier-protein] synthase II: HUE88_02205.
Step 26: 3-Oxohexadecanoyl-[acp] <=> (3R)-3-Hydroxypalmitoyl-[acyl-carrier protein]. (3R)-3-Hydroxypalmitoyl-[acyl-carrier protein] + NADP+ <=> 3-Oxohexadecanoyl-[acp] + NADPH + H+ (R04543, EC 1.1.1.100). Catalysed by 3-oxoacyl-[acyl-carrier protein] reductase: fabG.
Step 27: (3R)-3-Hydroxypalmitoyl-[acyl-carrier protein] <=> trans-Hexadec-2-enoyl-[acp]. (3R)-3-Hydroxypalmitoyl-[acyl-carrier protein] <=> trans-Hexadec-2-enoyl-[acp] + H2O (R04544, EC 4.2.1.59). Catalysed by 3-hydroxyacyl-[acyl-carrier-protein] dehydratase: fabZ.
Step 28: trans-Hexadec-2-enoyl-[acp] <=> Hexadecanoyl-[acp]. Hexadecanoyl-[acp] + NAD+ <=> trans-Hexadec-2-enoyl-[acp] + NADH + H+ (R04969, EC 1.3.1.9). Catalysed by enoyl-[acyl-carrier protein] reductase I: fabI. Alternatively: Hexadecanoyl-[acp] + NADP+ <=> trans-Hexadec-2-enoyl-[acp] + NADPH + H+ (R04970, EC 1.3.1.10). Catalysed by enoyl-[acyl-carrier protein] reductase I: fabI.

[Citrate cycle (TCA cycle, Krebs cycle) (module M00009, complete in this genome)]
Step 1: Acetyl-CoA + Oxaloacetate <=> Citrate. Citrate + CoA <=> Acetyl-CoA + H2O + Oxaloacetate (R00351, EC 2.3.3.1). Catalysed by citrate synthase: HUE88_13715.
Step 2: Citrate <=> Isocitrate. Citrate <=> cis-Aconitate + H2O (R01325, EC 4.2.1.3). Catalysed by aconitate hydratase 2 / 2-methylisocitrate dehydratase: acnB (HUE88_06250). Then: Isocitrate <=> cis-Aconitate + H2O (R01900, EC 4.2.1.3). Catalysed by aconitate hydratase 2 / 2-methylisocitrate dehydratase: acnB. Alternatively: Citrate <=> Isocitrate (R01324, EC 4.2.1.3). Catalysed by aconitate hydratase 2 / 2-methylisocitrate dehydratase: acnB.
Step 3: Isocitrate <=> 2-Oxoglutarate. Isocitrate + NADP+ <=> Oxalosuccinate + NADPH + H+ (R01899, EC 1.1.1.42). Catalysed by isocitrate dehydrogenase: HUE88_06280. Then: Oxalosuccinate <=> 2-Oxoglutarate + CO2 (R00268, EC 1.1.1.42). Catalysed by isocitrate dehydrogenase: HUE88_06280. Alternatively: Isocitrate + NADP+ <=> 2-Oxoglutarate + CO2 + NADPH + H+ (R00267, EC 1.1.1.42). Catalysed by isocitrate dehydrogenase: HUE88_06280.
Step 4: 2-Oxoglutarate + Enzyme N6-(lipoyl)lysine => [Dihydrolipoyllysine-residue succinyltransferase] S-succinyldihydrolipoyllysine. Reaction R00621 then R03316 or R01700. No gene is listed for this step.
Step 5: [Dihydrolipoyllysine-residue succinyltransferase] S-succinyldihydrolipoyllysine => Succinyl-CoA + Enzyme N6-(dihydrolipoyl)lysine. Reaction R02570. No gene is listed for this step.
Step 6: Enzyme N6-(dihydrolipoyl)lysine <=> Enzyme N6-(lipoyl)lysine. Enzyme N6-(dihydrolipoyl)lysine + NAD+ <=> Enzyme N6-(lipoyl)lysine + NADH + H+ (R07618, EC 1.8.1.4). Catalysed by dihydrolipoyl dehydrogenase: lpdA (HUE88_12750).
- Alternative to steps 4-5: 2-Oxoglutarate <=> Succinyl-CoA. 2 Reduced ferredoxin + Succinyl-CoA + CO2 + 2 H+ <=> 2 Oxidized ferredoxin + 2-Oxoglutarate + CoA (R01197, EC 1.2.7.11, 1.2.7.3). Catalysed by 2-oxoglutarate/2-oxoacid ferredoxin oxidoreductase subunit alpha: HUE88_06310; 2-oxoglutarate/2-oxoacid ferredoxin oxidoreductase subunit beta: HUE88_06315; 2-oxoglutarate ferredoxin oxidoreductase subunit delta: HUE88_06305; 2-oxoglutarate ferredoxin oxidoreductase subunit gamma: HUE88_06320.
Step 7: Succinyl-CoA <=> Succinate. ATP + Succinate + CoA <=> ADP + Orthophosphate + Succinyl-CoA (R00405, EC 6.2.1.5). Catalysed by succinyl-CoA synthetase alpha subunit: sucD (HUE88_06300); succinyl-CoA synthetase beta subunit: sucC (HUE88_06295).
Step 8: Succinate <=> Fumarate. Quinone + Succinate <=> Hydroquinone + Fumarate (R02164, EC 1.3.5.1). Catalysed by succinate dehydrogenase flavoprotein subunit: HUE88_05150; succinate dehydrogenase flavoprotein subunit: HUE88_05175; succinate dehydrogenase iron-sulfur subunit: sdhB (HUE88_05170); succinate dehydrogenase cytochrome b subunit: HUE88_05165; succinate dehydrogenase iron-sulfur subunit: HUE88_05145; succinate dehydrogenase subunit C: HUE88_05155.
Step 9: Fumarate <=> (S)-Malate. (S)-Malate <=> Fumarate + H2O (R01082, EC 4.2.1.2). Catalysed by fumarate hydratase, class II: fumC (HUE88_06290).
Step 10: (S)-Malate <=> Oxaloacetate. (S)-Malate + NAD+ <=> Oxaloacetate + NADH + H+ (R00342, EC 1.1.1.37). Catalysed by malate dehydrogenase: mdh (HUE88_06285). Alternatively: (S)-Malate + Quinone <=> Oxaloacetate + Hydroquinone (R00361, EC 1.1.5.4). Catalysed by malate dehydrogenase (quinone): HUE88_02635.

[Reductive citrate cycle (Arnon-Buchanan cycle) (module M00173, complete in this genome)]
Step 1: Acetyl-CoA <=> Pyruvate. 2 Reduced ferredoxin + Acetyl-CoA + CO2 + 2 H+ <=> 2 Oxidized ferredoxin + Pyruvate + CoA (R01196, EC 1.2.7.1, 1.2.7.11). Catalysed by pyruvate ferredoxin oxidoreductase alpha subunit: HUE88_12590; pyruvate ferredoxin oxidoreductase beta subunit: HUE88_12585; pyruvate ferredoxin oxidoreductase delta subunit: HUE88_12595; pyruvate ferredoxin oxidoreductase gamma subunit: HUE88_12600; 2-oxoglutarate/2-oxoacid ferredoxin oxidoreductase subunit alpha: HUE88_06310; 2-oxoglutarate/2-oxoacid ferredoxin oxidoreductase subunit beta: HUE88_06315. Alternatively: Pyruvate + CoA + Oxidized flavodoxin <=> Acetyl-CoA + CO2 + Reduced flavodoxin (R10866, EC 1.2.8.1). Catalysed by pyruvate synthase (flavodoxin) subunit A: HUE88_12590; pyruvate synthase (flavodoxin) subunit B: HUE88_12585; pyruvate synthase (flavodoxin) subunit C: HUE88_12600; pyruvate synthase (flavodoxin) subunit D: HUE88_12595.
Step 2: Pyruvate <=> Phosphoenolpyruvate. ATP + Pyruvate + H2O <=> AMP + Phosphoenolpyruvate + Orthophosphate (R00199, EC 2.7.9.2). Catalysed by pyruvate, water dikinase: ppsA (HUE88_00325).
Step 3: Phosphoenolpyruvate <=> Oxaloacetate. Reaction R00345. No gene is listed for this step.
- Alternative to steps 2-3: Pyruvate <=> Oxaloacetate. ATP + Pyruvate + HCO3- <=> ADP + Orthophosphate + Oxaloacetate (R00344, EC 6.4.1.1). Catalysed by pyruvate carboxylase subunit A: HUE88_04755, HUE88_09440; pyruvate carboxylase subunit B: HUE88_04390.
Step 4: Oxaloacetate <=> (S)-Malate. Reaction R00342 (mdh), as in step 10 of module M00009.
Step 5: (S)-Malate <=> Fumarate. Reaction R01082 (fumC), as in step 9 of module M00009.
Step 6: Fumarate <=> Succinate. Reaction R02164 (HUE88_05150, HUE88_05175, sdhB, HUE88_05165, HUE88_05145, HUE88_05155), as in step 8 of module M00009. Alternatively: Succinate + NAD+ <=> Fumarate + NADH + H+ (R00402, EC 1.3.1.6). Catalysed by NADH-dependent fumarate reductase subunit A: HUE88_00200.
Step 7: Succinate <=> Succinyl-CoA. Reaction R00405 (sucD, sucC), as in step 7 of module M00009.
Step 8: Succinyl-CoA <=> 2-Oxoglutarate. Reaction R01197 (HUE88_06310, HUE88_06315, HUE88_06305, HUE88_06320), as in the alternative to steps 4-5 of module M00009.
Step 9: 2-Oxoglutarate <=> Isocitrate. Reaction R00267 (HUE88_06280), as in step 3 of module M00009.
Step 10: Isocitrate <=> cis-Aconitate. Reaction R01900 (acnB), as in step 2 of module M00009.
Step 11: cis-Aconitate <=> Citrate. Reaction R01325 (acnB), as in step 2 of module M00009.
Step 12: Citrate <=> (3S)-Citryl-CoA. Reaction R01322. No gene is listed for this step.
Step 13: (3S)-Citryl-CoA <=> Oxaloacetate + Acetyl-CoA. Reaction R00354. No gene is listed for this step.
- Alternative to steps 12-13: Citrate <=> Acetyl-CoA. ATP + Citrate + CoA <=> ADP + Orthophosphate + Acetyl-CoA + Oxaloacetate (R00352, EC 2.3.3.8). Catalysed by ATP-citrate lyase alpha-subunit: HUE88_09990; ATP-citrate lyase beta-subunit: HUE88_09995.

[Valine/isoleucine biosynthesis, pyruvate => valine / 2-oxobutanoate => isoleucine (module M00019, complete in this genome)]
Step 1: Pyruvate <=> (S)-2-Acetolactate. (S)-2-Acetolactate + CO2 <=> 2 Pyruvate (R00226, EC 2.2.1.6). Catalysed by acetolactate synthase I/II/III large subunit: HUE88_06155; acetolactate synthase I/III small subunit: ilvN (HUE88_06160).
Step 2: (S)-2-Acetolactate <=> 3-Hydroxy-3-methyl-2-oxobutanoic acid (R05071, EC 1.1.1.86). Catalysed by ketol-acid reductoisomerase: ilvC (HUE88_10085).
Step 3: 3-Hydroxy-3-methyl-2-oxobutanoic acid => (R)-2,3-Dihydroxy-3-methylbutanoate. (R)-2,3-Dihydroxy-3-methylbutanoate + NADP+ <=> 3-Hydroxy-3-methyl-2-oxobutanoic acid + NADPH + H+ (R04440, EC 1.1.1.86). Catalysed by ketol-acid reductoisomerase: ilvC.
- Alternative to steps 2-3: (S)-2-Acetolactate => (R)-2,3-Dihydroxy-3-methylbutanoate. (R)-2,3-Dihydroxy-3-methylbutanoate + NADP+ <=> (S)-2-Acetolactate + NADPH + H+ (R04439, EC 1.1.1.86). Catalysed by ketol-acid reductoisomerase: ilvC.
Step 4: (R)-2,3-Dihydroxy-3-methylbutanoate <=> 3-Methyl-2-oxobutanoic acid. (R)-2,3-Dihydroxy-3-methylbutanoate <=> 3-Methyl-2-oxobutanoic acid + H2O (R04441, EC 4.2.1.9). Catalysed by dihydroxy-acid dehydratase: ilvD (HUE88_12835).
Step 5: 3-Methyl-2-oxobutanoic acid <=> L-Valine. L-Valine + 2-Oxoglutarate <=> 3-Methyl-2-oxobutanoic acid + L-Glutamate (R01214, EC 2.6.1.42). Catalysed by branched-chain amino acid aminotransferase: HUE88_12175.
Step 6: New starting compound: 2-Oxobutanoate <=> (S)-2-Aceto-2-hydroxybutanoate. Pyruvate + 2-Oxobutanoate <=> (S)-2-Aceto-2-hydroxybutanoate + CO2 (R08648, EC 2.2.1.6). Catalysed by acetolactate synthase I/II/III large subunit: HUE88_06155; acetolactate synthase I/III small subunit: ilvN.
Step 7: (S)-2-Aceto-2-hydroxybutanoate <=> (R)-3-Hydroxy-3-methyl-2-oxopentanoate (R05069, EC 1.1.1.86). Catalysed by ketol-acid reductoisomerase: ilvC.
Step 8: (R)-3-Hydroxy-3-methyl-2-oxopentanoate => (R)-2,3-Dihydroxy-3-methylpentanoate. (R)-2,3-Dihydroxy-3-methylpentanoate + NADP+ <=> (R)-3-Hydroxy-3-methyl-2-oxopentanoate + NADPH + H+ (R05068, EC 1.1.1.86). Catalysed by ketol-acid reductoisomerase: ilvC.
Step 9: (R)-2,3-Dihydroxy-3-methylpentanoate <=> (S)-3-Methyl-2-oxopentanoic acid. (R)-2,3-Dihydroxy-3-methylpentanoate <=> (S)-3-Methyl-2-oxopentanoic acid + H2O (R05070, EC 4.2.1.9). Catalysed by dihydroxy-acid dehydratase: ilvD.
Step 10: (S)-3-Methyl-2-oxopentanoic acid <=> L-Isoleucine. L-Isoleucine + 2-Oxoglutarate <=> (S)-3-Methyl-2-oxopentanoic acid + L-Glutamate (R02199, EC 2.6.1.42). Catalysed by branched-chain amino acid aminotransferase: HUE88_12175.

[Histidine biosynthesis, PRPP => histidine (module M00026, complete in this genome)]
Step 1: 5-Phospho-alpha-D-ribose 1-diphosphate <=> 1-(5-Phospho-D-ribosyl)-ATP. 1-(5-Phospho-D-ribosyl)-ATP + Diphosphate <=> ATP + 5-Phospho-alpha-D-ribose 1-diphosphate (R01071, EC 2.4.2.17). Catalysed by ATP phosphoribosyltransferase: HUE88_07890.
Step 2: 1-(5-Phospho-D-ribosyl)-ATP <=> Phosphoribosyl-AMP. 1-(5-Phospho-D-ribosyl)-ATP + H2O <=> Phosphoribosyl-AMP + Diphosphate (R04035, EC 3.6.1.31). Catalysed by phosphoribosyl-AMP cyclohydrolase / phosphoribosyl-ATP pyrophosphohydrolase: HUE88_12165.
Step 3: Phosphoribosyl-AMP <=> 5-(5-Phospho-D-ribosylaminoformimino)-1-(5-phosphoribosyl)-imidazole-4-carboxamide. Phosphoribosyl-AMP + H2O <=> 5-(5-Phospho-D-ribosylaminoformimino)-1-(5-phosphoribosyl)-imidazole-4-carboxamide (R04037, EC 3.5.4.19). Catalysed by phosphoribosyl-AMP cyclohydrolase / phosphoribosyl-ATP pyrophosphohydrolase: HUE88_12165.
Step 4: 5-(5-Phospho-D-ribosylaminoformimino)-1-(5-phosphoribosyl)-imidazole-4-carboxamide <=> N-(5'-Phospho-D-1'-ribulosylformimino)-5-amino-1-(5''-phospho-D-ribosyl)-4-imidazolecarboxamide (R04640, EC 5.3.1.16). Catalysed by phosphoribosylformimino-5-aminoimidazole carboxamide ribotide isomerase: hisA (HUE88_10285).
Step 5: N-(5'-Phospho-D-1'-ribulosylformimino)-5-amino-1-(5''-phospho-D-ribosyl)-4-imidazolecarboxamide <=> D-erythro-1-(Imidazol-4-yl)glycerol 3-phosphate. N-(5'-Phospho-D-1'-ribulosylformimino)-5-amino-1-(5''-phospho-D-ribosyl)-4-imidazolecarboxamide + L-Glutamine <=> D-erythro-1-(Imidazol-4-yl)glycerol 3-phosphate + 1-(5'-Phosphoribosyl)-5-amino-4-imidazolecarboxamide + L-Glutamate (R04558, EC 4.3.2.10). Catalysed by imidazole glycerol-phosphate synthase subunit HisF: hisF (HUE88_03060), hisF (HUE88_13660); imidazole glycerol-phosphate synthase subunit HisH: hisH (HUE88_03055), hisH (HUE88_10290).
Step 6: D-erythro-1-(Imidazol-4-yl)glycerol 3-phosphate <=> 3-(Imidazol-4-yl)-2-oxopropyl phosphate. D-erythro-1-(Imidazol-4-yl)glycerol 3-phosphate <=> 3-(Imidazol-4-yl)-2-oxopropyl phosphate + H2O (R03457, EC 4.2.1.19). Catalysed by imidazoleglycerol-phosphate dehydratase: hisB (HUE88_06475).
Step 7: 3-(Imidazol-4-yl)-2-oxopropyl phosphate <=> L-Histidinol phosphate. L-Histidinol phosphate + 2-Oxoglutarate <=> 3-(Imidazol-4-yl)-2-oxopropyl phosphate + L-Glutamate (R03243, EC 2.6.1.9). Catalysed by histidinol-phosphate aminotransferase: HUE88_10620.
Step 8: L-Histidinol phosphate <=> L-Histidinol. L-Histidinol phosphate + H2O <=> L-Histidinol + Orthophosphate (R03013, EC 3.1.3.15). Catalysed by histidinol-phosphatase (PHP family): HUE88_12120.
Step 9: L-Histidinol <=> L-Histidinal. L-Histidinol + NAD+ <=> L-Histidinal + NADH + H+ (R03012, EC 1.1.1.23). Catalysed by histidinol dehydrogenase: hisD (HUE88_10500).
Step 10: L-Histidinal <=> L-Histidine. L-Histidinal + H2O + NAD+ <=> L-Histidine + NADH + H+ (R01163, EC 1.1.1.23). Catalysed by histidinol dehydrogenase: hisD.

[Lysine biosynthesis, succinyl-DAP pathway, aspartate => lysine (module M00016, complete in this genome)]
Step 1: L-Aspartate <=> 4-Phospho-L-aspartate. ATP + L-Aspartate <=> ADP + 4-Phospho-L-aspartate (R00480, EC 2.7.2.4). Catalysed by aspartate kinase: HUE88_10140.
Step 2: 4-Phospho-L-aspartate <=> L-Aspartate 4-semialdehyde. L-Aspartate 4-semialdehyde + Orthophosphate + NADP+ <=> 4-Phospho-L-aspartate + NADPH + H+ (R02291, EC 1.2.1.11). Catalysed by aspartate-semialdehyde dehydrogenase: HUE88_09325.
Step 3: L-Aspartate 4-semialdehyde <=> (2S,4S)-4-Hydroxy-2,3,4,5-tetrahydrodipicolinate. L-Aspartate 4-semialdehyde + Pyruvate <=> (2S,4S)-4-Hydroxy-2,3,4,5-tetrahydrodipicolinate + H2O (R10147, EC 4.3.3.7). Catalysed by 4-hydroxy-tetrahydrodipicolinate synthase: HUE88_04555.
Step 4: (2S,4S)-4-Hydroxy-2,3,4,5-tetrahydrodipicolinate <=> 2,3,4,5-Tetrahydrodipicolinate. 2,3,4,5-Tetrahydrodipicolinate + NAD+ + H2O <=> (2S,4S)-4-Hydroxy-2,3,4,5-tetrahydrodipicolinate + NADH + H+ (R04198, EC 1.17.1.8). Catalysed by 4-hydroxy-tetrahydrodipicolinate reductase: HUE88_12140. Alternatively: 2,3,4,5-Tetrahydrodipicolinate + NADP+ + H2O <=> (2S,4S)-4-Hydroxy-2,3,4,5-tetrahydrodipicolinate + NADPH + H+ (R04199, EC 1.17.1.8). Catalysed by 4-hydroxy-tetrahydrodipicolinate reductase: HUE88_12140.
Step 5: 2,3,4,5-Tetrahydrodipicolinate <=> N-Succinyl-2-L-amino-6-oxoheptanedioate. Succinyl-CoA + 2,3,4,5-Tetrahydrodipicolinate + H2O <=> CoA + N-Succinyl-2-L-amino-6-oxoheptanedioate (R04365, EC 2.3.1.117). Catalysed by 2,3,4,5-tetrahydropyridine-2,6-dicarboxylate N-succinyltransferase: HUE88_06630.
Step 6: N-Succinyl-2-L-amino-6-oxoheptanedioate <=> N-Succinyl-LL-2,6-diaminoheptanedioate. N-Succinyl-LL-2,6-diaminoheptanedioate + 2-Oxoglutarate <=> N-Succinyl-2-L-amino-6-oxoheptanedioate + L-Glutamate (R04475, EC 2.6.1.17). Catalysed by acetylornithine/N-succinyldiaminopimelate aminotransferase: HUE88_04430.
Step 7: N-Succinyl-LL-2,6-diaminoheptanedioate <=> LL-2,6-Diaminoheptanedioate. N-Succinyl-LL-2,6-diaminoheptanedioate + H2O <=> Succinate + LL-2,6-Diaminoheptanedioate (R02734, EC 3.5.1.18). Catalysed by succinyl-diaminopimelate desuccinylase: dapE (HUE88_03480).
Step 8: LL-2,6-Diaminoheptanedioate <=> meso-2,6-Diaminoheptanedioate (R02735, EC 5.1.1.7). Catalysed by diaminopimelate epimerase: HUE88_13415.
Step 9: meso-2,6-Diaminoheptanedioate <=> L-Lysine. meso-2,6-Diaminoheptanedioate <=> L-Lysine + CO2 (R00451, EC 4.1.1.20). Catalysed by diaminopimelate decarboxylase: lysA (HUE88_10635).

[Heme biosynthesis, plants and bacteria, glutamate => heme (module M00121, complete in this genome)]
Step 1: L-Glutamate <=> L-Glutamyl-tRNA(Glu). tRNA(Glu) + L-Glutamate + ATP <=> L-Glutamyl-tRNA(Glu) + Diphosphate + AMP (R05578, EC 6.1.1.17). Catalysed by glutamyl-tRNA synthetase: HUE88_00680, HUE88_06360.
Step 2: L-Glutamyl-tRNA(Glu) <=> (S)-4-Amino-5-oxopentanoate. L-Glutamyl-tRNA(Glu) + NADPH + H+ <=> (S)-4-Amino-5-oxopentanoate + tRNA(Glu) + NADP+ (R04109, EC 1.2.1.70). Catalysed by glutamyl-tRNA reductase: HUE88_08025.
Step 3: (S)-4-Amino-5-oxopentanoate <=> 5-Aminolevulinate. 5-Aminolevulinate <=> (S)-4-Amino-5-oxopentanoate (R02272, EC 5.4.3.8). Catalysed by glutamate-1-semialdehyde 2,1-aminomutase: hemL (HUE88_05290).
Step 4: 5-Aminolevulinate <=> Porphobilinogen. 2 5-Aminolevulinate <=> Porphobilinogen + 2 H2O (R00036, EC 4.2.1.24). Catalysed by porphobilinogen synthase: hemB (HUE88_11140).
Step 5: Porphobilinogen <=> Hydroxymethylbilane. 4 Porphobilinogen + H2O <=> Hydroxymethylbilane + 4 Ammonia (R00084, EC 2.5.1.61). Catalysed by hydroxymethylbilane synthase: hemC (HUE88_08005).
Step 6: Hydroxymethylbilane <=> Uroporphyrinogen III. Hydroxymethylbilane <=> Uroporphyrinogen III + H2O (R03165, EC 4.2.1.75). Catalysed by uroporphyrinogen-III synthase: HUE88_10935.
Step 7: Uroporphyrinogen III <=> Coproporphyrinogen III. Uroporphyrinogen III <=> Coproporphyrinogen III + 4 CO2 (R03197, EC 4.1.1.37). Catalysed by uroporphyrinogen decarboxylase: HUE88_09335.
Step 8: Coproporphyrinogen III <=> Protoporphyrinogen IX. Coproporphyrinogen III + 2 S-Adenosyl-L-methionine <=> Protoporphyrinogen IX + 2 CO2 + 2 L-Methionine + 2 5'-Deoxyadenosine (R06895, EC 1.3.98.3). Catalysed by oxygen-independent coproporphyrinogen III oxidase: hemN (HUE88_09800).
Step 9: Protoporphyrinogen IX <=> Protoporphyrin. Protoporphyrinogen IX + 3 Acceptor <=> Protoporphyrin + 3 Reduced acceptor (R12605, EC 1.3.99.-). Catalysed by protoporphyrinogen IX oxidase: HUE88_11115.
Step 10: Protoporphyrin <=> Heme. Protoporphyrin + Fe2+ <=> Heme + 2 H+ (R00310, EC 4.98.1.1). Catalysed by protoporphyrin/coproporphyrin ferrochelatase: HUE88_07635.

[Deoxyribonucleotide biosynthesis, ADP/GDP/CDP/UDP => dATP/dGTP/dCTP/dUTP (module M00053, complete in this genome)]
Step 1: ADP <=> dADP. dADP + Thioredoxin disulfide + H2O <=> Thioredoxin + ADP (R02017, EC 1.17.4.1). Catalysed by ribonucleoside-diphosphate reductase alpha chain: HUE88_13690; ribonucleoside-diphosphate reductase beta chain: HUE88_00050.
Step 2: dADP <=> dATP. ATP + dADP <=> ADP + dATP (R01137, EC 2.7.4.6). Catalysed by nucleoside-diphosphate kinase: ndk (HUE88_01595).
Step 3: New starting compound: GDP <=> dGDP. dGDP + Thioredoxin disulfide + H2O <=> GDP + Thioredoxin (R02019, EC 1.17.4.1). Catalysed by ribonucleoside-diphosphate reductase alpha chain: HUE88_13690; ribonucleoside-diphosphate reductase beta chain: HUE88_00050.
Step 4: dGDP <=> dGTP. ATP + dGDP <=> ADP + dGTP (R01857, EC 2.7.4.6). Catalysed by nucleoside-diphosphate kinase: ndk.
Step 5: New starting compound: CDP <=> dCDP. dCDP + Thioredoxin disulfide + H2O <=> Thioredoxin + CDP (R02024, EC 1.17.4.1). Catalysed by ribonucleoside-diphosphate reductase alpha chain: HUE88_13690; ribonucleoside-diphosphate reductase beta chain: HUE88_00050.
Step 6: dCDP <=> dCTP. ATP + dCDP <=> ADP + dCTP (R02326, EC 2.7.4.6). Catalysed by nucleoside-diphosphate kinase: ndk.
Step 7: New starting compound: UDP <=> dUDP. dUDP + Thioredoxin disulfide + H2O <=> Thioredoxin + UDP (R02018, EC 1.17.4.1). Catalysed by ribonucleoside-diphosphate reductase alpha chain: HUE88_13690; ribonucleoside-diphosphate reductase beta chain: HUE88_00050.
Step 8: dUDP <=> dUTP. ATP + dUDP <=> ADP + dUTP (R02331, EC 2.7.4.6). Catalysed by nucleoside-diphosphate kinase: ndk.

[Gluconeogenesis, oxaloacetate => fructose-6P (module M00003, complete in this genome)]
Step 1: Oxaloacetate <=> Phosphoenolpyruvate. ATP + Oxaloacetate <=> ADP + Phosphoenolpyruvate + CO2 (R00341, EC 4.1.1.49). Catalysed by phosphoenolpyruvate carboxykinase (ATP): pckA (HUE88_01860).
Step 2: Phosphoenolpyruvate <=> 2-Phospho-D-glycerate. 2-Phospho-D-glycerate <=> Phosphoenolpyruvate + H2O (R00658, EC 4.2.1.11). Catalysed by enolase 1/2/3: eno (HUE88_13230).
Step 3: 2-Phospho-D-glycerate <=> 3-Phospho-D-glycerate (R01518, EC 5.4.2.12). Catalysed by 2,3-bisphosphoglycerate-independent phosphoglycerate mutase: HUE88_02190.
Step 4: 3-Phospho-D-glycerate <=> 3-Phospho-D-glyceroyl phosphate. ATP + 3-Phospho-D-glycerate <=> ADP + 3-Phospho-D-glyceroyl phosphate (R01512, EC 2.7.2.3). Catalysed by phosphoglycerate kinase: HUE88_01720.
Step 5: 3-Phospho-D-glyceroyl phosphate <=> D-Glyceraldehyde 3-phosphate. D-Glyceraldehyde 3-phosphate + Orthophosphate + NAD+ <=> 3-Phospho-D-glyceroyl phosphate + NADH + H+ (R01061, EC 1.2.1.12). Catalysed by glyceraldehyde 3-phosphate dehydrogenase (phosphorylating): gap (HUE88_01715), gap (HUE88_11985).
Step 6: D-Glyceraldehyde 3-phosphate <=> Glycerone phosphate (R01015, EC 5.3.1.1). Catalysed by triosephosphate isomerase (TIM): HUE88_01725.
Step 7: Glycerone phosphate + D-Glyceraldehyde 3-phosphate <=> D-Fructose 1,6-bisphosphate. D-Fructose 1,6-bisphosphate <=> Glycerone phosphate + D-Glyceraldehyde 3-phosphate (R01068, EC 4.1.2.13). Catalysed by fructose-bisphosphate aldolase, class II: fbaA (HUE88_10430).
Step 8: D-Fructose 1,6-bisphosphate <=> D-Fructose 6-phosphate. D-Fructose 1,6-bisphosphate + H2O <=> D-Fructose 6-phosphate + Orthophosphate (R00762, EC 3.1.3.11). Catalysed by fructose-1,6-bisphosphatase I: HUE88_06385.

[Siroheme biosynthesis, glutamyl-tRNA => siroheme (module M00846, complete in this genome)]
Step 1: L-Glutamyl-tRNA(Glu) <=> (S)-4-Amino-5-oxopentanoate. Reaction R04109 (HUE88_08025), as in step 2 of module M00121.
Step 2: (S)-4-Amino-5-oxopentanoate <=> 5-Aminolevulinate. Reaction R02272 (hemL), as in step 3 of module M00121.
Step 3: 5-Aminolevulinate <=> Porphobilinogen. Reaction R00036 (hemB), as in step 4 of module M00121.
Step 4: Porphobilinogen <=> Hydroxymethylbilane. Reaction R00084 (hemC), as in step 5 of module M00121.
Step 5: Hydroxymethylbilane <=> Uroporphyrinogen III. Reaction R03165 (HUE88_10935), as in step 6 of module M00121.
Step 6: Uroporphyrinogen III <=> Precorrin 2. 2 S-Adenosyl-L-methionine + Uroporphyrinogen III <=> 2 S-Adenosyl-L-homocysteine + Precorrin 2 (R03194, EC 2.1.1.107). Catalysed by uroporphyrin-III C-methyltransferase / precorrin-2 dehydrogenase / sirohydrochlorin ferrochelatase: cobA (HUE88_07475).
Step 7: Precorrin 2 <=> Sirohydrochlorin. Precorrin 2 + NAD+ <=> Sirohydrochlorin + NADH + H+ (R03947, EC 1.3.1.76). Catalysed by uroporphyrin-III C-methyltransferase / precorrin-2 dehydrogenase / sirohydrochlorin ferrochelatase: cobA.
Step 8: Sirohydrochlorin <=> Siroheme. Siroheme + 2 H+ <=> Fe2+ + Sirohydrochlorin (R02864, EC 4.99.1.4). Catalysed by uroporphyrin-III C-methyltransferase / precorrin-2 dehydrogenase / sirohydrochlorin ferrochelatase: cobA.

[PreQ1 biosynthesis, GTP => 7-Aminomethyl-7-deazaguanine (module M00988, complete in this genome)]
Step 1: GTP <=> Formamidopyrimidine nucleoside triphosphate. GTP + H2O <=> Formamidopyrimidine nucleoside triphosphate (R00428, EC 3.5.4.16). Catalysed by GTP cyclohydrolase IA: folE (HUE88_13645); GTP cyclohydrolase I: HUE88_10800.
Step 2: Formamidopyrimidine nucleoside triphosphate <=> 2,5-Diaminopyrimidine nucleoside triphosphate. Formamidopyrimidine nucleoside triphosphate + H2O <=> 2,5-Diaminopyrimidine nucleoside triphosphate + Formate (R05046, EC 3.5.4.16). Catalysed by GTP cyclohydrolase IA: folE; GTP cyclohydrolase I: HUE88_10800.
Step 3: 2,5-Diaminopyrimidine nucleoside triphosphate <=> 2,5-Diamino-6-(5'-triphosphoryl-3',4'-trihydroxy-2'-oxopentyl)-amino-4-oxopyrimidine (R05048, EC 3.5.4.16). Catalysed by GTP cyclohydrolase IA: folE; GTP cyclohydrolase I: HUE88_10800.
Step 4: 2,5-Diamino-6-(5'-triphosphoryl-3',4'-trihydroxy-2'-oxopentyl)-amino-4-oxopyrimidine <=> 7,8-Dihydroneopterin 3'-triphosphate. 7,8-Dihydroneopterin 3'-triphosphate + H2O <=> 2,5-Diamino-6-(5'-triphosphoryl-3',4'-trihydroxy-2'-oxopentyl)-amino-4-oxopyrimidine (R04639, EC 3.5.4.16). Catalysed by GTP cyclohydrolase IA: folE; GTP cyclohydrolase I: HUE88_10800.
Step 5: 7,8-Dihydroneopterin 3'-triphosphate <=> 6-Carboxy-5,6,7,8-tetrahydropterin. 7,8-Dihydroneopterin 3'-triphosphate + H2O <=> 6-Carboxy-5,6,7,8-tetrahydropterin + Acetaldehyde + Triphosphate (R09959, EC 4.1.2.50). Catalysed by 6-pyruvoyltetrahydropterin/6-carboxytetrahydropterin synthase: HUE88_12465.
Step 6: 6-Carboxy-5,6,7,8-tetrahydropterin <=> 7-Carboxy-7-carbaguanine. 6-Carboxy-5,6,7,8-tetrahydropterin <=> 7-Carboxy-7-carbaguanine + Ammonia (R10002, EC 4.3.99.3). Catalysed by 7-carboxy-7-deazaguanine synthase: HUE88_12470.
